De Novo Triacylglycerol Biosynthesis TG(14:0/22:4(7Z,10Z,13Z,16Z)/22:5(4Z,7Z,10Z,13Z,16Z)) (SMP0073067, PW074083)

Organism: Bos taurus
Category: Metabolic

Steps
1. NADH + Dihydroxyacetone phosphate + Hydrogen Ion => NAD + Glycerol 3-phosphate; catalyst: Glycerol-3-phosphate dehydrogenase [NAD(+)], cytoplasmic (GPD1)
2. Tetradecanoyl-CoA + Glycerol 3-phosphate => Coenzyme A + LPA(14:0/0:0); catalyst: Dihydroxyacetone phosphate acyltransferase (GNPAT)
3. Transport: LPA(14:0/0:0) [Mitochondrial Outer Membrane] => LPA(14:0/0:0) [Endoplasmic Reticulum Membrane]
4. LPA(14:0/0:0) + Adrenoyl-CoA => Coenzyme A + PA(14:0/22:4(7Z,10Z,13Z,16Z)); catalyst: 1-acyl-sn-glycerol-3-phosphate acyltransferase alpha (AGPAT1)
5. Water + PA(14:0/22:4(7Z,10Z,13Z,16Z)) => DG(14:0/22:4(7Z,10Z,13Z,16Z)/0:0) + Phosphate; catalyst: Lipin 1 (LPIN1)
6. Osbondoyl-CoA + DG(14:0/22:4(7Z,10Z,13Z,16Z)/0:0) => Coenzyme A + TG(14:0/22:4(7Z,10Z,13Z,16Z)/22:5(4Z,7Z,10Z,13Z,16Z)); catalyst: Diacylglycerol O-acyltransferase 1 (DGAT1)

Linked pathways
Glycolysis via Dihydroxyacetone phosphate

Proteins
Glycerol-3-phosphate dehydrogenase [NAD(+)], cytoplasmic (GPD1, Q5EA88); Dihydroxyacetone phosphate acyltransferase (GNPAT, A4IF87); Lipin 1 (LPIN1, E1BPE8); Diacylglycerol O-acyltransferase 1 (DGAT1, Q8MK44); 1-acyl-sn-glycerol-3-phosphate acyltransferase alpha (AGPAT1, Q95JH2)

Metabolites
Adrenoyl-CoA; Coenzyme A; DG(14:0/22:4(7Z,10Z,13Z,16Z)/0:0); Dihydroxyacetone phosphate; Glycerol 3-phosphate; Hydrogen Ion; LPA(14:0/0:0); NAD; NADH; Osbondoyl-CoA; PA(14:0/22:4(7Z,10Z,13Z,16Z)); Phosphate; TG(14:0/22:4(7Z,10Z,13Z,16Z)/22:5(4Z,7Z,10Z,13Z,16Z)); Tetradecanoyl-CoA; Water

Summary
A triglyceride (TG, triacylglycerol, TAG, or triacylglyceride) is an ester derived from glycerol and three fatty acids. Triglycerides are the main constituents of body fat in humans and other animals, as well as vegetable fat. They are also present in the blood to enable the bidirectional transference of adipose fat and blood glucose from the liver, and are a major component of human skin oils (Wikipedia). De novo biosynthesis of triglycerides is also known as the phosphatidic acid pathway, and it is mainly associated with the liver and adipose tissue. All membrane-localized enzymes are coloured dark green in the image. First, dihydroxyacetone phosphate (or glycerone phosphate) from glycolysis is used by the cytosolic enzyme glycerol-3-phosphate dehydrogenase [NAD(+)] to synthesize sn-glycerol 3-phosphate. Second, the mitochondrial outer membrane enzyme glycerol-3-phosphate acyltransferase esterifies an acyl-group to the sn-1 position of sn-glycerol 3-phosphate to form 1-acyl-sn-glycerol 3-phosphate (lysophosphatidic acid or LPA). The next three steps are localized to the endoplasmic reticulum membrane. The enzyme 1-acyl-sn-glycerol-3-phosphate acyltransferase converts LPA into phosphatidic acid (1,2-diacyl-sn-glycerol 3-phosphate) by esterifying an acyl-group to the sn-2 position of the glycerol backbone. Next, magnesium-dependent phosphatidate phosphatase catalyzes the conversion of phosphatidic acid into diacylglycerol. Last, the enzyme diacylglycerol O-acyltransferase synthesizes triacylglycerol from diacylglycerol and a fatty acyl-CoA.